A KEGG organism pathway
Organism: Halomonas sp. DN3 (Prokaryotes > Bacteria > other Gammaproteobacteria > Halomonas)
Derived from the reference map by orthology, which does not show that the pathway is active here.
Only part of this genome's gene assignments is listed here.

Reaction sequence 1
1. L-Serine <=> O-Acetyl-L-serine. L-Serine + Acetyl-CoA <=> O-Acetyl-L-serine + CoA (R00586, EC 2.3.1.30). Catalysed by serine O-acetyltransferase: cysE (NKF27_02875).
2. O-Acetyl-L-serine + Hydrogen sulfide => L-Cysteine. O-Acetyl-L-serine + Hydrogen sulfide <=> L-Cysteine + Acetate (R00897, EC 2.5.1.47). Catalysed by cysteine synthase: cysK (NKF27_07035).

Reaction sequence 2 (genes listed for only part of it)
1. L-Aspartate => 4-Phospho-L-aspartate. Reaction R00480.
2. 4-Phospho-L-aspartate => L-Aspartate 4-semialdehyde. L-Aspartate 4-semialdehyde + Orthophosphate + NADP+ <=> 4-Phospho-L-aspartate + NADPH + H+ (R02291, EC 1.2.1.11). Catalysed by aspartate-semialdehyde dehydrogenase: asd (NKF27_12155).
3. L-Aspartate 4-semialdehyde <=> L-Homoserine. Reaction R01773 or R01775.
4. L-Homoserine <=> O-Succinyl-L-homoserine. Succinyl-CoA + L-Homoserine <=> CoA + O-Succinyl-L-homoserine (R01777, EC 2.3.1.46). Catalysed by homoserine O-acetyltransferase/O-succinyltransferase: NKF27_18835.
5. O-Succinyl-L-homoserine => L-Cystathionine. Reaction R03260.
6. From the product of step 3: L-Homoserine => O-Phospho-L-homoserine. Reaction R01771.
7. O-Phospho-L-homoserine => L-Cystathionine. Reaction R13363.
8. L-Cystathionine => L-Homocysteine. L-Cystathionine + H2O <=> L-Homocysteine + Ammonia + Pyruvate (R01286, EC 4.4.1.13). Catalysed by cysteine-S-conjugate beta-lyase: NKF27_02295.
9. L-Homocysteine => L-Methionine. 5-Methyltetrahydrofolate + L-Homocysteine <=> Tetrahydrofolate + L-Methionine (R00946, EC 2.1.1.13). Catalysed by 5-methyltetrahydrofolate--homocysteine methyltransferase: metH (NKF27_10215). Alternatively: 5-Methyltetrahydropteroyltri-L-glutamate + L-Homocysteine <=> Tetrahydropteroyltri-L-glutamate + L-Methionine (R04405, EC 2.1.1.14). Catalysed by 5-methyltetrahydropteroyltriglutamate--homocysteine methyltransferase: metE (NKF27_17410).

Reaction sequence 3 (genes listed for only part of it)
1. L-Methionine => S-Adenosyl-L-methionine. Orthophosphate + Diphosphate + S-Adenosyl-L-methionine <=> ATP + L-Methionine + H2O (R00177, EC 2.5.1.6). Catalysed by S-adenosylmethionine synthetase: metK (NKF27_01350).
2. S-Adenosyl-L-methionine => S-Adenosyl-L-homocysteine. Reaction R04858.
3. S-Adenosyl-L-homocysteine => L-Homocysteine. S-Adenosyl-L-homocysteine + H2O <=> Adenosine + L-Homocysteine (R00192, EC 3.13.2.1). Catalysed by adenosylhomocysteinase: ahcY (NKF27_01365).
4. L-Serine + L-Homocysteine => L-Cystathionine. Reaction R01290.

Further reactions
* 5'-Methylthioadenosine => 5-Methylthio-D-ribose. 5'-Methylthioadenosine + H2O <=> Adenine + 5-Methylthio-D-ribose (R01401, EC 3.2.2.9). Catalysed by adenosylhomocysteine nucleosidase: mtnN (NKF27_10685).
* 5'-Methylthioadenosine => S-Methyl-5-thio-D-ribose 1-phosphate. 5'-Methylthioadenosine + Orthophosphate <=> Adenine + S-Methyl-5-thio-D-ribose 1-phosphate (R01402, EC 2.4.2.28). Catalysed by purine-nucleoside/S-methyl-5'-thioadenosine phosphorylase / adenosine deaminase: pgeF (NKF27_17795).
* S-Adenosyl-L-homocysteine => S-Ribosyl-L-homocysteine. S-Adenosyl-L-homocysteine + H2O <=> S-Ribosyl-L-homocysteine + Adenine (R00194, EC 3.2.2.9). Catalysed by adenosylhomocysteine nucleosidase: mtnN.
* L-Homoserine => O-Acetyl-L-homoserine. Acetyl-CoA + L-Homoserine <=> CoA + O-Acetyl-L-homoserine (R01776, EC 2.3.1.31). Catalysed by homoserine O-acetyltransferase/O-succinyltransferase: NKF27_18835.
* 2-Oxobutanoate <=> (S)-2-Aminobutanoate. (S)-2-Aminobutanoate + 2-Oxoglutarate <=> 2-Oxobutanoate + L-Glutamate (R10991, EC 2.6.1.42). Catalysed by branched-chain amino acid aminotransferase: NKF27_02650.
* (S)-2-Aminobutanoate => gamma-L-Glutamyl-L-2-aminobutyrate. ATP + L-Glutamate + (S)-2-Aminobutanoate <=> ADP + Orthophosphate + gamma-L-Glutamyl-L-2-aminobutyrate (R10993, EC 6.3.2.2). Catalysed by glutamate---cysteine ligase: gshA (NKF27_04525).
* L-Cysteine <=> Pyruvate. L-Cysteine + H2O <=> Hydrogen sulfide + Pyruvate + Ammonia (R00782, EC 4.4.1.13). Catalysed by cysteine-S-conjugate beta-lyase: NKF27_02295.
* 3-Sulfino-L-alanine => 3-Sulfinylpyruvate. 3-Sulfino-L-alanine + 2-Oxoglutarate <=> 3-Sulfinylpyruvate + L-Glutamate (R02619, EC 2.6.1.1). Catalysed by aspartate aminotransferase: NKF27_11950.
* Mercaptopyruvate => Pyruvate. Mercaptopyruvate + Thioredoxin <=> Hydrogen sulfide + Pyruvate + Thioredoxin disulfide (R03105, EC 2.8.1.2). Catalysed by thiosulfate/3-mercaptopyruvate sulfurtransferase: NKF27_08050.
* L-Cysteine <=> Mercaptopyruvate. L-Cysteine + 2-Oxoglutarate <=> Mercaptopyruvate + Glutamate (R00896, EC 2.6.1.1). Catalysed by aspartate aminotransferase: NKF27_11950.
* L-Cysteate <=> 3-Sulfopyruvate. L-Cysteate + 2-Oxoglutarate <=> 3-Sulfopyruvate + L-Glutamate (R02433, EC 2.6.1.1). Catalysed by aspartate aminotransferase: NKF27_11950.
* L-Cystine => Thiocysteine. L-Cystine + H2O <=> Pyruvate + Ammonia + Thiocysteine (R02408, EC 4.4.1.13). Catalysed by cysteine-S-conjugate beta-lyase: NKF27_02295.
* O-Phospho-L-serine <=> 3-Phosphonooxypyruvate. O-Phospho-L-serine + 2-Oxoglutarate <=> 3-Phosphonooxypyruvate + L-Glutamate (R04173, EC 2.6.1.52). Catalysed by phosphoserine aminotransferase: serC (NKF27_09015).
* O-Phospho-L-serine => L-Cysteine. O-Phospho-L-serine + Hydrogen sulfide <=> L-Cysteine + Orthophosphate (R07274, EC 2.5.1.47). Catalysed by cysteine synthase: cysK.
* O-Acetyl-L-serine => S-Sulfo-L-cysteine. O-Acetyl-L-serine + Thiosulfate <=> S-Sulfo-L-cysteine + Acetate (R03132, EC 2.5.1.144). Catalysed by S-sulfo-L-cysteine synthase (O-acetyl-L-serine-dependent): cysM (NKF27_08220).

The pathway described above: Cysteine and methionine metabolism - Halomonas sp. DN3
KEGG pathway hadn00270
Class: Metabolism > Amino acid metabolism

Modules complete in this genome
* Cysteine biosynthesis, serine => cysteine (M00021)
